Fatty acid biosynthesis (even-chain) in Homo sapiens
Subsystem of Generic genome-scale metabolic model of Homo sapiens (QuantitativeBiology/ai-hackathon-humangem), a genome-scale metabolic model of Homo sapiens. It holds 32 reactions and 6 genes.

- acetyl-[ACP] + H+ + malonyl-[ACP] → [ACP] + acetoacetyl-[ACP] + CO2 in the cytosol. fatty-acid synthase system (acetyl-[ACP]) (EC 2.3.1.85, 2.3.1.179), encoded by OXSM or FASN. PMID 11750882, 4452359, 6137188, 7567999, 7834997, 8962082. KEGG R04355; MetaNetX MNXR145327.
- acetoacetyl-[ACP] + H+ + NADPH → (R)-3-hydroxybutanoyl-[ACP] + NADP+ in the cytosol. (3R)-3-hydroxybutanoyl-[acyl-carrier protein]:NADP+ oxidoreductase (EC 2.3.1.85, 2.3.1.86, 1.1.1.100), encoded by FASN. PMID 11750882, 4452359, 6137188, 7567999, 7834997, 8962082. KEGG R04533; MetaNetX MNXR152671.
- (R)-3-hydroxybutanoyl-[ACP] → but-2-enoyl-[ACP] + H2O in the cytosol. (3R)-3-hydroxybutanoyl-[acyl-carrier-protein] hydro-lyase (EC 2.3.1.85, 4.2.1.59), encoded by FASN. PMID 6137188, 8962082. KEGG R04428.
- but-2-enoyl-[ACP] + H+ + NADPH → butyryl-[ACP] + NADP+ in the cytosol. butyryl-[acp]:NADP+ trans-2-oxidoreductase (EC 2.3.1.85, 1.3.1.39), encoded by PECR or MECR or FASN. KEGG R04430.
- butyryl-[ACP] + H+ + malonyl-[ACP] → [ACP] + 3-oxohexanoyl-[ACP] + CO2 in the cytosol. fatty-acid synthase system (butyryl-[ACP]) (EC 2.3.1.85, 2.3.1.41, 2.3.1.179), encoded by OXSM or FASN. PMID 11750882, 4452359, 6137188, 7567999, 7834997, 8962082. Rhea 41820; KEGG R04952; MetaNetX MNXR149053.
- 3-oxohexanoyl-[ACP] + H+ + NADPH → D-3-hydroxyhexanoyl-[ACP] + NADP+ in the cytosol. (3R)-3-hydroxyhexanoyl-[acyl-carrier-protein]:NADP+ oxidoreductase (EC 2.3.1.85, 2.3.1.86, 1.1.1.100), encoded by FASN. PMID 11750882, 4452359, 6137188, 7567999, 7834997, 8962082. KEGG R04953; MetaNetX MNXR152676.
- D-3-hydroxyhexanoyl-[ACP] → (2E)-hexenoyl-[ACP] + H2O in the cytosol. (3R)-3-hydroxybutanoyl-[acyl-carrier-protein] hydro-lyase (EC 2.3.1.85, 4.2.1.59), encoded by FASN. PMID 7567999. Rhea 41808; KEGG R04954; MetaNetX MNXR152638.
- (2E)-hexenoyl-[ACP] + H+ + NADPH → hexanoyl-[ACP] + NADP+ in the cytosol. hexanoyl-[acp]:NADP+ trans-2-oxidoreductase (EC 2.3.1.85, 1.3.1.39), encoded by FASN. PMID 7567999. Rhea 41833, 41832; KEGG R04956; MetaNetX MNXR149059.
- H+ + hexanoyl-[ACP] + malonyl-[ACP] → [ACP] + 3-oxooctanoyl-[ACP] + CO2 in the cytosol. fatty-acid synthase system (hexanoyl-[ACP]) (EC 2.3.1.85, 2.3.1.41, 2.3.1.179), encoded by OXSM or FASN. PMID 11750882, 4452359, 6137188, 7567999, 7834997, 8962082. Rhea 41836; KEGG R04957; MetaNetX MNXR149063.
- 3-oxooctanoyl-[ACP] + H+ + NADPH → (R)-3-hydroxyoctanoyl-[ACP] + NADP+ in the cytosol. (3R)-3-hydroxyoctanoyl-[acyl-carrier-protein]:NADP+ oxidoreductase (EC 2.3.1.85, 2.3.1.86, 1.1.1.100), encoded by FASN. PMID 11750882, 4452359, 6137188, 7567999, 7834997, 8962082. KEGG R04536; MetaNetX MNXR152680.
- (R)-3-hydroxyoctanoyl-[ACP] → (2E)-octenoyl-[ACP] + H2O in the cytosol. (3R)-3-hydroxyoctanoyl-[acyl-carrier-protein] hydro-lyase (EC 2.3.1.85, 4.2.1.59), encoded by FASN. PMID 7567999. Rhea 41844; KEGG R04537; MetaNetX MNXR152642.
- (2E)-octenoyl-[ACP] + H+ + NADPH → NADP+ + octanoyl-[ACP] in the cytosol. octanoyl-[acp]:NADP+ trans-2-oxidoreductase (EC 2.3.1.85, 1.3.1.39), encoded by FASN. PMID 7567999. Rhea 41849, 41848; KEGG R04959.
- H+ + malonyl-[ACP] + octanoyl-[ACP] → [ACP] + 3-oxodecanoyl-[ACP] + CO2 in the cytosol. fatty-acid synthase system (malonyl-[ACP]) (EC 2.3.1.85, 2.3.1.41, 2.3.1.179), encoded by OXSM or FASN. PMID 11750882, 4452359, 6137188, 7567999, 7834997, 8962082. Rhea 41852; KEGG R04960.
- 3-oxodecanoyl-[ACP] + H+ + NADPH → (R)-3-hydroxydecanoyl-[ACP] + NADP+ in the cytosol. (3R)-3-hydroxydecanoyl-[acyl-carrier-protein]:NADP+ oxidoreductase (EC 2.3.1.85, 2.3.1.86, 1.1.1.100), encoded by FASN. PMID 11750882, 4452359, 6137188, 7567999, 7834997, 8962082. KEGG R04534; MetaNetX MNXR152656.
- (R)-3-hydroxydecanoyl-[ACP] → (2E)-decenoyl-[ACP] + H2O in the cytosol. (3R)-3-hydroxydecanoyl-[acyl-carrier-protein] hydro-lyase (EC 2.3.1.85, 4.2.1.59), encoded by FASN. PMID 7567999. Rhea 41860; KEGG R04535; MetaNetX MNXR152619.
- (2E)-decenoyl-[ACP] + H+ + NADPH → decanoyl-[ACP] + NADP+ in the cytosol. decanoyl-[acp]:NADP+ trans-2-oxidoreductase (EC 2.3.1.85, 1.3.1.39), encoded by FASN. PMID 7567999. Rhea 41865, 41864; KEGG R04962; MetaNetX MNXR149077.
- decanoyl-[ACP] + H+ + malonyl-[ACP] → [ACP] + 3-oxododecanoyl-[ACP] + CO2 in the cytosol. fatty-acid synthase system (decanoyl-[ACP]) (EC 2.3.1.85, 2.3.1.41, 2.3.1.179), encoded by OXSM or FASN. PMID 11750882, 4452359, 6137188, 7567999, 7834997, 8962082. Rhea 41868; KEGG R04963; MetaNetX MNXR149081.
- 3-oxododecanoyl-[ACP] + H+ + NADPH → D-3-hydroxydodecanoyl-[ACP] + NADP+ in the cytosol. (3R)-3-hydroxydodecanoyl-[acyl-carrier-protein]:NADP+ oxidoreductase (EC 2.3.1.85, 2.3.1.86, 1.1.1.100), encoded by FASN. PMID 11750882, 4452359, 6137188, 7567999, 7834997, 8962082. KEGG R04964; MetaNetX MNXR152659.
- D-3-hydroxydodecanoyl-[ACP] → (2E)-dodecenoyl-[ACP] + H2O in the cytosol. (3R)-3-hydroxydodecanoyl-[acyl-carrier-protein] hydro-lyase (EC 2.3.1.85, 4.2.1.59), encoded by FASN. PMID 7567999. Rhea 41876; KEGG R04965; MetaNetX MNXR152622.
- (2E)-dodecenoyl-[ACP] + H+ + NADPH → dodecanoyl-[ACP] + NADP+ in the cytosol. dodecanoyl-[acp]:NADP+ trans-2-oxidoreductase (EC 2.3.1.85, 1.3.1.39), encoded by FASN. PMID 7567999. Rhea 41881, 41880; KEGG R04725; MetaNetX MNXR148948.
- dodecanoyl-[ACP] + H+ + malonyl-[ACP] → [ACP] + 3-oxotetradecanoyl-[ACP] + CO2 in the cytosol. fatty-acid synthase system (dodecanoyl-[ACP]) (EC 2.3.1.85, 2.3.1.41, 2.3.1.179), encoded by OXSM or FASN. PMID 11750882, 4452359, 6137188, 7567999, 7834997, 8962082. Rhea 41884; KEGG R04726.
- 3-oxotetradecanoyl-[ACP] + H+ + NADPH ⇌ HMA + NADP+ in the cytosol. (3R)-3-hydroxytetradecanoyl-[acyl-carrier-protein]:NADP+ oxidoreductase (EC 2.3.1.85, 2.3.1.86, 1.1.1.100), encoded by FASN. PMID 11750882, 4452359, 6137188, 7567999, 7834997, 8962082. KEGG R04566; MetaNetX MNXR152663.
- HMA → (2E)-tetradecenoyl-[ACP] + H2O in the cytosol. (3R)-3-hydroxytetradecanoyl-[acyl-carrier-protein] hydro-lyase (EC 2.3.1.85, 4.2.1.59), encoded by FASN. PMID 7567999. Rhea 41892; KEGG R04568; MetaNetX MNXR152626.
- (2E)-tetradecenoyl-[ACP] + H+ + NADPH → NADP+ + tetradecanoyl-[ACP] in the cytosol. tetradecanoyl-[acp]:NADP+ trans-2-oxidoreductase (EC 2.3.1.85, 1.3.1.39), encoded by FASN. PMID 7567999. Rhea 41897, 41896; KEGG R04967; MetaNetX MNXR149087.
- H+ + malonyl-[ACP] + tetradecanoyl-[ACP] → [ACP] + 3-oxohexadecanoyl-[ACP] + CO2 in the cytosol. fatty-acid synthase system (malonyl-[ACP]) (EC 2.3.1.85, 2.3.1.41, 2.3.1.179), encoded by OXSM or FASN. PMID 11750882, 4452359, 6137188, 7567999, 7834997, 8962082. Rhea 41900; KEGG R04968; MetaNetX MNXR149091.
- 3-oxohexadecanoyl-[ACP] + H+ + NADPH → (R)-3-hydroxypalmitoyl-[ACP] + NADP+ in the cytosol. (3R)-3-hydroxypalmitoyl-[acyl-carrier-protein]:NADP+ oxidoreductase (EC 2.3.1.85, 2.3.1.86, 1.1.1.100), encoded by FASN. PMID 11750882, 4452359, 6137188, 7567999, 7834997, 8962082. KEGG R04543; MetaNetX MNXR152666.
- (R)-3-hydroxypalmitoyl-[ACP] → (2E)-hexadecenoyl-[ACP] + H2O in the cytosol. (3R)-3-hydroxypalmitoyl-[acyl-carrier-protein] hydro-lyase (EC 2.3.1.85, 4.2.1.59), encoded by FASN. PMID 7567999. KEGG R04544; MetaNetX MNXR152628.
- (2E)-hexadecenoyl-[ACP] + H+ + NADPH → hexadecanoyl-[ACP] + NADP+ in the cytosol. hexadecanoyl-[acp]:NADP+ trans-2-oxidoreductase (EC 2.3.1.85, 1.3.1.39), encoded by FASN. PMID 7567999. Rhea 41913, 41912; KEGG R04970; MetaNetX MNXR149095.
- acetyl-CoA + carboxybiotin-carboxyl-carrier → apoC-lys_btn + malonyl-CoA in the mitochondria. acetyl-CoA:carbon-dioxide ligase (ADP-forming) (EC 6.4.1.2), encoded by ACACB. PMID 10677481, 16721829, 17126822, 235695, 24055, 6116153, 6116159, 6116163, 6138355, 7732023, 9099716. Rhea 11309, 11308; KEGG R00742.
- apoC-lys_btn + ATP + HCO3- → ADP + carboxybiotin-carboxyl-carrier + H+ + Pi in the mitochondria. MAR20112 (EC 6.4.1.2), encoded by ACACB. PMID 10677481, 16721829, 17126822, 235695, 24055, 6116153, 6116159, 6116163, 6138355, 7732023, 9099716. Rhea 13501; KEGG R04385.
- apoC-lys_btn + ATP + HCO3- → ADP + carboxybiotin-carboxyl-carrier + H+ + Pi in the cytosol. biotin-carboxyl-carrier-protein:carbon-dioxide ligase (ADP-forming) (EC 6.3.4.14), encoded by ACACA. Rhea 13501; KEGG R04385.
- acetyl-CoA + carboxybiotin-carboxyl-carrier → apoC-lys_btn + malonyl-CoA in the cytosol. carboxybiotin-carboxyl-carrier-protein:acetyl-CoA carboxytransferase (EC 6.4.1.2), encoded by ACACA. Rhea 54728; KEGG R04386.